One subsystem of filtered-Reactions.tbl (DriesClose/Validation-PaRMMoSaHN), a genome-scale metabolic model of an organism or community that the file does not name: 25 reactions and 4 genes.

1. Succinyl-CoA:acetyl-CoA C-acyltransferase, EC 2.3.1.9, 2.3.1.16
   CoA + 3-Oxoadipyl-CoA -> Acetyl-CoA + Succinyl-CoA  (cytosol)
   Genes: OCPOBL_18985

2. acetyl-CoA:propanoyl-CoA 2-C-acetyltransferase, EC 2.3.1.9, 2.3.1.16
   Acetyl-CoA + Propionyl-CoA <-> CoA + 2-Methylacetoacetyl-CoA  (cytosol)
   Genes: OCPOBL_18985

3. butanoyl-CoA:acetyl-CoA C-butanoyltransferase, EC 2.3.1.9, 2.3.1.16
   Acetyl-CoA + Butyryl-CoA <-> CoA + 3-Oxohexanoyl-CoA  (cytosol)
   Genes: OCPOBL_18985

4. Octanoyl-CoA:acetyl-CoA C-acyltransferase, EC 2.3.1.9, 2.3.1.16
   Acetyl-CoA + Octanoyl-CoA <-> CoA + 3-Oxodecanoyl-CoA  (cytosol)
   Genes: OCPOBL_18985

5. myristoyl-CoA:acetylCoA C-myristoyltransferase, EC 2.3.1.9, 2.3.1.16
   Acetyl-CoA + Myristoyl-CoA <-> CoA + 3-Oxopalmitoyl-CoA  (cytosol)
   Genes: OCPOBL_18985

6. Decanoyl-CoA:acetyl-CoA C-acyltransferase, EC 2.3.1.9, 2.3.1.16
   Acetyl-CoA + Decanoyl-CoA <-> CoA + 3-Oxododecanoyl-CoA  (cytosol)
   Genes: OCPOBL_18985

7. Hexanoyl-CoA:acetyl-CoA C-acyltransferase, EC 2.3.1.9, 2.3.1.16
   Acetyl-CoA + Hexanoyl-CoA <-> CoA + 3-Oxooctanoyl-CoA  (cytosol)
   Genes: OCPOBL_18985

8. rxn03796, EC 2.3.1.9, 2.3.1.16
   CoA + Benzoyl acetyl-CoA <-> H+ + Acetyl-CoA + Benzoyl-CoA  (cytosol)
   Genes: OCPOBL_18985

9. Acyl-CoA:acetyl-CoA C-acyltransferase, EC 2.3.1.9, 2.3.1.16
   Acetyl-CoA + Acyl-CoA <-> CoA + 3-Oxoacyl-CoA  (cytosol)
   Genes: OCPOBL_18985

10. Lauroyl-CoA:acetyl-CoA C-acyltransferase, EC 2.3.1.9, 2.3.1.16
   Acetyl-CoA + Lauroyl-CoA <-> CoA + 3-Oxotetradecanoyl-CoA  (cytosol)
   Genes: OCPOBL_18985

11. rxn07681, EC 2.3.1.9, 2.3.1.16
   Acetyl-CoA + OPC6-CoA <-> CoA + 3-Oxo-OPC8-CoA  (cytosol)
   Genes: OCPOBL_18985

12. rxn07685, EC 2.3.1.9, 2.3.1.16
   Acetyl-CoA + OPC4-CoA <-> CoA + 3-Oxo-OPC6-CoA  (cytosol)
   Genes: OCPOBL_18985

13. rxn07689, EC 2.3.1.9, 2.3.1.16
   Acetyl-CoA + (+)-7-Isojasmonic acid CoA <-> CoA + 3-Oxo-OPC4-CoA  (cytosol)
   Genes: OCPOBL_18985

14. rxn07727, EC 2.3.1.9, 2.3.1.16
   Acetyl-CoA + (4Z,7Z,10Z,13Z,16Z,19Z)-Docosahexaenoyl-CoA <-> CoA + (6Z,9Z,12Z,15Z,18Z,21Z)-3-Oxotetracosahexa-6,9,12,15,18,21-enoyl-CoA  (cytosol)
   Genes: OCPOBL_18985

15. rxn07743, EC 2.3.1.9, 2.3.1.16
   Acetyl-CoA + (4Z,7Z,10Z,13Z,16Z)-Docosapentaenoyl-CoA <-> CoA + (6Z,9Z,12Z,15Z,18Z)-3-Oxotetracosapenta-6,9,12,15,18-enoyl-CoA  (cytosol)
   Genes: OCPOBL_18985

16. 7-methyl-3-oxo-6-octenoyl-CoA:acetyl-CoA C-acyltransferase, EC 2.3.1.9, 2.3.1.16
   CoA + 7-Methyl-3-oxo-6-octenoyl-CoA <-> Acetyl-CoA + 5-Methylhex-4-enoyl-CoA  (cytosol)
   Genes: OCPOBL_18985

17. 3-methylcrotonyl-CoA:acetyl-CoA C-acyltransferase, EC 2.3.1.9, 2.3.1.16
   CoA + 5-Methyl-3-oxo-4-hexenoyl-CoA <-> H+ + Acetyl-CoA + Dimethylacryloyl-CoA  (cytosol)
   Genes: OCPOBL_18985

18. 4-Coumarate:CoA ligase (AMP-forming), EC 6.2.1.12
   ATP + CoA + 4-Coumarate -> H+ + AMP + PPi + 4-Coumaroyl-CoA  (cytosol)
   Genes: OCPOBL_00465 or OCPOBL_19090 or OCPOBL_28280

19. Caffeate:CoA ligase (AMP-forming), EC 6.2.1.12
   ATP + CoA + Caffeate -> H+ + AMP + PPi + Caffeoyl-CoA  (cytosol)
   Genes: OCPOBL_00465 or OCPOBL_19090 or OCPOBL_28280

20. Ferulate:CoA ligase (AMP-forming), EC 6.2.1.12
   ATP + CoA + Ferulate -> H+ + AMP + PPi + Feruloyl-CoA  (cytosol)
   Genes: OCPOBL_00465 or OCPOBL_19090 or OCPOBL_28280

21. Sinapate:CoA ligase (AMP-forming), EC 6.2.1.12
   ATP + CoA + Sinapate -> H+ + AMP + PPi + Sinapoyl-CoA  (cytosol)
   Genes: OCPOBL_00465 or OCPOBL_19090 or OCPOBL_28280

22. trans-Cinnamate:CoA ligase (AMP-forming), EC 6.2.1.12
   ATP + CoA + (E)-Cinnamate -> H+ + AMP + PPi + Cinnamoyl-CoA  (cytosol)
   Genes: OCPOBL_00465 or OCPOBL_19090 or OCPOBL_28280

23. acetyl-CoA C-acyltransferase, putative / 3-ketoacyl-CoA thiolase, putative, EC 2.3.1.9, 2.3.1.16
   CoA + 3alpha,7alpha-Dihydroxy-5beta-24-oxocholestanoyl-CoA -> Propionyl-CoA + Chenodeoxyglycocholoyl-CoA  (cytosol)
   Genes: OCPOBL_18985

24. 4-coumarate:CoA ligase (AMP-forming), EC 6.2.1.12
   ATP + CoA + 5-Hydroxyferulate -> AMP + PPi + 5-Hydroxyferuloyl-CoA  (cytosol)
   Genes: OCPOBL_00465 or OCPOBL_19090 or OCPOBL_28280

25. 3-ketoacyl-CoA thiolase, EC 2.3.1.9, 2.3.1.16
   CoA + 3-Oxostearoyl-CoA -> H+ + Acetyl-CoA + Palmitoyl-CoA  (cytosol)
   Genes: OCPOBL_18985

Genes: OCPOBL_18985, OCPOBL_00465, OCPOBL_19090, OCPOBL_28280

Subsystem: 4-hydroxybenzoate biosynthesis III (plants)